output_orthofinder_from_IAI1 (PaulineGHG/aucomana): glycogen biosynthesis III (from alpha-maltose 1-phosphate)
Organism: an organism or community that the file does not name
4 reactions and 4 genes.

1. phosphoglucomutase
   α-D-glucopyranose 1-phosphate <-> D-glucopyranose 6-phosphate  (cytosol)
   Genes: EcHS_A0735

2. trehalose-6-phosphate synthase
   ADP-α-D-glucose + D-glucopyranose 6-phosphate -> α,α-trehalose 6-phosphate + ADP + H+  (cytosol)
   Genes: EcHS_A1993

3. trehalose-6-phosphate phosphatase, biosynthetic
   α,α-trehalose 6-phosphate + H2O -> α,α-trehalose + phosphate  (cytosol)
   Genes: EcHS_A1994

4. 1,4-alpha-glucan branching enzyme
   a (1→4)-α-D-glucan -> a GlgE-glycogen  (cytosol)
   Genes: EcHS_A3632